Cysteine Metabolism in an organism or community that the file does not name
Subsystem of bin_7_metaspades (gzampieri/coco_paper), a genome-scale metabolic model of an organism or community that the file does not name. It holds 9 reactions and 10 genes.
The model file names no subsystems; reactions are grouped by the subsystem or pathway that their identifiers have in BiGG, VMH, KEGG or MetaCyc, so a group may be only a fragment of its pathway.

reaction | equation | compartment | EC | gene rule | PMID
Alanyl aminopeptidase (cys-gly) | Cys-Gly + H2O -> L-Cysteine + Glycine | cytosol | 3.4.13.18 | bin_7_metaspades__11_2 | -
Cysteine desulfurase | L-Cysteine -> L-Alanine + Sulfur | cytosol | - | bin_7_metaspades__11_2 | -
Sulfate adenyltransferase | ATP + GTP + H2O + Sulfate -> Adenosine 5'-phosphosulfate + GDP + Phosphate + Diphosphate | cytosol | 2.7.7.4 | bin_7_metaspades__2_244 or bin_7_metaspades__3_40 | -
Adenylyl-sulfate kinase | Adenosine 5'-phosphosulfate + ATP -> ADP + H+ + 3'-Phosphoadenylyl sulfate | cytosol | 2.7.1.25 | bin_7_metaspades__7_25 | -
Phosphoadenylyl-sulfate reductase (thioredoxin) | 3'-Phosphoadenylyl sulfate + Reduced thioredoxin -> 2 H+ + Adenosine 3',5'-bisphosphate + Sulfite + Oxidized thioredoxin | cytosol | 1.8.4.8 | bin_7_metaspades__14_39 | -
3',5'-bisphosphate nucleotidase | H2O + Adenosine 3',5'-bisphosphate -> AMP + Phosphate | cytosol | 3.1.3.7 | - | -
Serine O-acetyltransferase | Acetyl-CoA + L-Serine <-> O-Acetyl-L-serine + CoA | cytosol | 2.3.1.30 | bin_7_metaspades__24_8 or bin_7_metaspades__2_283 | -
Cysteine synthase | O-Acetyl-L-serine + Hydrogen sulfide -> Acetate + L-Cysteine + H+ | cytosol | 2.5.1.65 | bin_7_metaspades__1_251 or bin_7_metaspades__1_252 | -
O-acetyl-L-serine sulfhydrylase | O-Acetyl-L-serine + Thiosulfate -> Acetate + S-Sulfo-L-cysteine | cytosol | 2.5.1.47 | bin_7_metaspades__2_166 | -

Genes: bin_7_metaspades__7_25, bin_7_metaspades__11_2, bin_7_metaspades__1_251, bin_7_metaspades__1_252, bin_7_metaspades__14_39, bin_7_metaspades__2_244, bin_7_metaspades__3_40, bin_7_metaspades__24_8, bin_7_metaspades__2_283, bin_7_metaspades__2_166